bg11-EX_photon_e478.046-treatment_1h_31.5Context_Model (extrevaro/e-merlin): Histidine metabolism
Organism: an organism or community that the file does not name
11 reactions and 13 genes.
The model file names no subsystems; reactions are grouped by the subsystem or pathway that their identifiers have in BiGG, VMH, KEGG or MetaCyc, so a group may be only a fragment of its pathway.

- H2O + NAD+ + Imidazole-4-acetaldehyde -> 2 H+ + NADH + Imidazole-4-acetate in the cytosol. Imidazole acetaldeyde dehydrogenase (EC 1.2.1.3), encoded by SGL_RS15360.
- ATP C10H12N5O13P3 + Alpha-D-Ribose 5-phosphate <-> H+ + 5-Phospho-alpha-D-ribose 1-diphosphate + AMP C10H12N5O7P in the cytosol. Phosphoribosylpyrophosphate synthetase (EC 2.7.6.1), encoded by SGL_RS15555.
- ATP C10H12N5O13P3 + 5-Phospho-alpha-D-ribose 1-diphosphate -> Diphosphate + 1-(5-Phosphoribosyl)-ATP in the cytosol. ATP phosphoribosyltransferase (EC 2.4.2.17), encoded by SGL_RS16845 and SGL_RS17420.
- H2O + 1-(5-Phosphoribosyl)-ATP -> H+ + Diphosphate + 1-(5-Phosphoribosyl)-AMP in the cytosol. Phosphoribosyl-ATP pyrophosphatase (EC 3.6.1.31), encoded by SGL_RS18375.
- H2O + 1-(5-Phosphoribosyl)-AMP -> 1-(5-Phosphoribosyl)-5-[(5-phosphoribosylamino)methylideneamino]imidazole-4-carboxamide in the cytosol. Phosphoribosyl-AMP cyclohydrolase (EC 3.5.4.19), encoded by SGL_RS18375.
- 1-(5-Phosphoribosyl)-5-[(5-phosphoribosylamino)methylideneamino]imidazole-4-carboxamide -> 5-[(5-phospho-1-deoxyribulos-1-ylamino)methylideneamino]-1-(5-phosphoribosyl)imidazole-4-carboxamide in the cytosol. 1-(5-phosphoribosyl)-5-[(5-phosphoribosylamino)methylideneamino)imidazole-4-carboxamide isomerase (EC 5.3.1.16), encoded by SGL_RS17225.
- L-Glutamine + 5-[(5-phospho-1-deoxyribulos-1-ylamino)methylideneamino]-1-(5-phosphoribosyl)imidazole-4-carboxamide -> H+ + 5-Amino-1-(5-Phospho-D-ribosyl)imidazole-4-carboxamide + L-Glutamate + D-erythro-1-(Imidazol-4-yl)glycerol 3-phosphate in the cytosol. Imidazole-glycerol-3-phosphate synthase (EC 2.4.2.-, 4.1.3.-, 4.3.2.), encoded by SGL_RS10250 or SGL_RS15330.
- D-erythro-1-(Imidazol-4-yl)glycerol 3-phosphate -> H2O + 3-(Imidazol-4-yl)-2-oxopropyl phosphate in the cytosol. Imidazoleglycerol-phosphate dehydratase (EC 4.2.1.19), encoded by SGL_RS15395.
- L-Glutamate + 3-(Imidazol-4-yl)-2-oxopropyl phosphate -> 2-Oxoglutarate + L-Histidinol phosphate in the cytosol. Histidinol-phosphate transaminase (EC 2.6.1.9), encoded by SGL_RS08515.
- H2O + L-Histidinol phosphate -> Phosphate + L-Histidinol in the cytosol. Histidinol-phosphatase (EC 3.1.3.15), encoded by SGL_RS15280.
- H2O + 2 NAD+ + L-Histidinol -> 3 H+ + 2 NADH + L-Histidine in the cytosol. Histidinol dehydrogenase (EC 1.1.1.23), encoded by SGL_RS03870 or SGL_RS04465.

Genes: SGL_RS16845, SGL_RS17420, SGL_RS15280, SGL_RS15360, SGL_RS03870, SGL_RS04465, SGL_RS08515, SGL_RS15395, SGL_RS10250, SGL_RS15330, SGL_RS18375, SGL_RS17225, SGL_RS15555